Gut microbiome atlas model msp_0145: D-Glutamine and D-glutamate metabolism
Organism: Parasutterella excrementihominis (metagenomic species pangenome msp_0145)
4 reactions.
The model file names no subsystems; reactions are grouped by the subsystem or pathway that their identifiers have in BiGG, VMH, KEGG or MetaCyc, so a group may be only a fragment of its pathway.

1. L-Glutamate racemase, EC 5.1.1.3
   L-Glutamate <-> D-Glutamate  (cytosol)

2. UDP-N-acetylmuramoyl-L-alanine:D-glutamate ligase(ADP-forming), EC 6.3.2.9
   ATP + D-Glutamate + UDP-N-acetylmuramoyl-L-alanine -> ADP + Phosphate + H+ + UDP-N-acetylmuramoyl-L-alanyl-D-glutamate  (cytosol)

3. D-Glutamine amidohydrolase, EC 3.5.1.2, 3.5.1.35, 3.5.1.38
   H2O + D-Glutamine -> NH3 + D-Glutamate  (cytosol)

4. UDP-N-acetylmuramate:L-alanine ligase (ADP-forming), EC 6.3.2.8
   ATP + L-Alanine + UDP-MurNAc -> ADP + Phosphate + H+ + UDP-N-acetylmuramoyl-L-alanine  (cytosol)